AGORA2 Lactobacillus sakei subsp sakei 23K: Glycerophospholipid metabolism (part 2 of 2)
Organism: Lactobacillus sakei subsp sakei 23K
158 reactions and 18 genes.
Reactions are grouped by the subsystem they have in other AGORA2 strains.

82. anteisoheptadecanoyl-Diacylglycerol kinase, EC 2.7.1.107
   1,2-Dianteisoheptadecanoyl-sn-glycerol + ATP -> ADP + proton + 1,2-dianteisoheptadecanoyl-sn-glycerol 3-phosphate (14-methyl-hexadecanoyl, anteiso-C17)  (cytoplasm)
   Genes: 314315.21.peg.853

83. isotetradecanoyl-glycerol-3-phosphate O-acyltransferase, EC 2.3.1.15
   Glycerol 3-phosphate + proton + fa1coa,Iso-C14:0 CoA Isotetradecanoyl-CoA -> 1-isotetradecanoyl-sn-glycerol 3-phosphate (12-methyl-tridecanoyl, iso-C14) + Coenzyme A  (cytoplasm)
   Genes: 314315.21.peg.952 and 314315.21.peg.682

84. isotetradecanoyl-1-acylglycerol-3-phosphate O-acyltransferase, EC 2.3.1.51
   1-isotetradecanoyl-sn-glycerol 3-phosphate (12-methyl-tridecanoyl, iso-C14) + fa1coa,Iso-C14:0 CoA Isotetradecanoyl-CoA -> Coenzyme A + proton + 1,2-diisotetradecanoyl-sn-glycerol 3-phosphate (12-methyl-tridecanoyl, iso-C14)  (cytoplasm)
   Genes: 314315.21.peg.1240

85. isotetradecanoyl-phosphatidate cytidylyltransferase, EC 2.7.7.41
   CTP + proton + 1,2-diisotetradecanoyl-sn-glycerol 3-phosphate (12-methyl-tridecanoyl, iso-C14) -> CDP-1,2-diisotetradecanoylglycerol (12-methyl-tridecanoyl, iso-C14) + Diphosphate  (cytoplasm)
   Genes: 314315.21.peg.1231

86. isotetradecanoyl-CDPdiacylglycerolsn-glycerol-3-phosphate 3-phosphatidyltransferase, EC 2.7.8.5
   CDP-1,2-diisotetradecanoylglycerol (12-methyl-tridecanoyl, iso-C14) + Glycerol 3-phosphate -> CMP + proton + Phosphatidylglycerophosphate (12-methyltridecanoyl, iso-C14)  (cytoplasm)
   Genes: 314315.21.peg.478

87. isopentadecanoyl-glycerol-3-phosphate O-acyltransferase, EC 2.3.1.15
   Glycerol 3-phosphate + proton + fa3coa,Iso-C15:0 CoA Isopentadecanoyl-CoA -> 1-isopentadecanoyl-sn-glycerol 3-phosphate (13-methyl-tetradecanoyl, iso-C15) + Coenzyme A  (cytoplasm)
   Genes: 314315.21.peg.952 and 314315.21.peg.682

88. isopentadecanoyl-1-acylglycerol-3-phosphate O-acyltransferase, EC 2.3.1.51
   1-isopentadecanoyl-sn-glycerol 3-phosphate (13-methyl-tetradecanoyl, iso-C15) + fa3coa,Iso-C15:0 CoA Isopentadecanoyl-CoA -> Coenzyme A + proton + 1,2-diisopentadecanoyl-sn-glycerol 3-phosphate (13-methyl-tetradecanoyl, iso-C15)  (cytoplasm)
   Genes: 314315.21.peg.1240

89. isopentadecanoyl-phosphatidate cytidylyltransferase, EC 2.7.7.41
   CTP + proton + 1,2-diisopentadecanoyl-sn-glycerol 3-phosphate (13-methyl-tetradecanoyl, iso-C15) -> CDP-1,2-diisopentadecanoylglycerol (13-methyl-tetradecanoyl, iso-C15) + Diphosphate  (cytoplasm)
   Genes: 314315.21.peg.1231

90. isopentadecanoyl-CDPdiacylglycerolsn-glycerol-3-phosphate 3-phosphatidyltransferase, EC 2.7.8.5
   CDP-1,2-diisopentadecanoylglycerol (13-methyl-tetradecanoyl, iso-C15) + Glycerol 3-phosphate -> CMP + proton + Phosphatidylglycerophosphate (13-methyltetradecanoyl, iso-C15)  (cytoplasm)
   Genes: 314315.21.peg.478

91. isohexadecanoyl-glycerol-3-phosphate O-acyltransferase, EC 2.3.1.15
   Glycerol 3-phosphate + proton + fa6coa,Iso-C16:0 CoA Isohexadecanoyl-CoA -> 1-isohexadecanoyl-sn-glycerol 3-phosphate (14-methyl-pentadecanoyl, iso-C16) + Coenzyme A  (cytoplasm)
   Genes: 314315.21.peg.952 and 314315.21.peg.682

92. isohexadecanoyl-1-acylglycerol-3-phosphate O-acyltransferase, EC 2.3.1.51
   1-isohexadecanoyl-sn-glycerol 3-phosphate (14-methyl-pentadecanoyl, iso-C16) + fa6coa,Iso-C16:0 CoA Isohexadecanoyl-CoA -> Coenzyme A + proton + 1,2-diisohexadecanoyl-sn-glycerol 3-phosphate (14-methyl-pentadecanoyl, iso-C16)  (cytoplasm)
   Genes: 314315.21.peg.1240

93. isohexadecanoyl-phosphatidate cytidylyltransferase, EC 2.7.7.41
   CTP + proton + 1,2-diisohexadecanoyl-sn-glycerol 3-phosphate (14-methyl-pentadecanoyl, iso-C16) -> CDP-1,2-diisohexadecanoylglycerol (14-methyl-pentadecanoyl, iso-C16) + Diphosphate  (cytoplasm)
   Genes: 314315.21.peg.1231

94. isohexadecanoyl-CDPdiacylglycerolsn-glycerol-3-phosphate 3-phosphatidyltransferase, EC 2.7.8.5
   CDP-1,2-diisohexadecanoylglycerol (14-methyl-pentadecanoyl, iso-C16) + Glycerol 3-phosphate -> CMP + proton + Phosphatidylglycerophosphate (14-methylpentadecanoyl, iso-C16)  (cytoplasm)
   Genes: 314315.21.peg.478

95. isoheptadecanoyl-glycerol-3-phosphate O-acyltransferase, EC 2.3.1.15
   Glycerol 3-phosphate + fa11coa, Iso-C17:0 CoA Isoheptadecanoyl-CoA -> 1-isoheptadecanoyl-sn-glycerol 3-phosphate (15-methyl-hexadecanoyl, iso-C17) + Coenzyme A  (cytoplasm)
   Genes: 314315.21.peg.952 and 314315.21.peg.682

96. isoheptadecanoyl-1-acylglycerol-3-phosphate O-acyltransferase, EC 2.3.1.51
   1-isoheptadecanoyl-sn-glycerol 3-phosphate (15-methyl-hexadecanoyl, iso-C17) + fa11coa, Iso-C17:0 CoA Isoheptadecanoyl-CoA -> Coenzyme A + 1,2-diisoheptadecanoyl-sn-glycerol 3-phosphate (15-methyl-hexadecanoyl, iso-C17)  (cytoplasm)
   Genes: 314315.21.peg.1240

97. isoheptadecanoyl-phosphatidate cytidylyltransferase, EC 2.7.7.41
   CTP + proton + 1,2-diisoheptadecanoyl-sn-glycerol 3-phosphate (15-methyl-hexadecanoyl, iso-C17) -> CDP-1,2-diisoheptadecanoylglycerol (15-methyl-hexadecanoyl, iso-C17) + Diphosphate  (cytoplasm)
   Genes: 314315.21.peg.1231

98. isoheptadecanoyl-CDPdiacylglycerolsn-glycerol-3-phosphate 3-phosphatidyltransferase, EC 2.7.8.5
   CDP-1,2-diisoheptadecanoylglycerol (15-methyl-hexadecanoyl, iso-C17) + Glycerol 3-phosphate -> CMP + proton + Phosphatidylglycerophosphate (15-methyl-hexadecanoyl, iso-C17)  (cytoplasm)
   Genes: 314315.21.peg.478

99. isoheptadecanoyl-Phosphatidylglycerophosphate phosphohydrolase, EC 3.1.3.27
   Water + Phosphatidylglycerophosphate (15-methyl-hexadecanoyl, iso-C17) -> Phosphatidylglycerol (15-methyl-hexadecanoyl, iso-C17) + hydrogenphosphate  (cytoplasm)

100. isoheptadecanoyl-CDPdiacylglycerol-serine O-phosphatidyltransferase, EC 2.7.8.8
   CDP-1,2-diisoheptadecanoylglycerol (15-methyl-hexadecanoyl, iso-C17) + L-serine -> CMP + proton + Phosphatidylserine (15-methyl-hexadecanoyl, iso-C17)  (cytoplasm)

101. isoheptadecanoyl-phosphatidylserine decarboxylase, EC 4.1.1.65
   proton + Phosphatidylserine (15-methyl-hexadecanoyl, iso-C17) -> Carbon dioxide + Phosphatidylethanolamine (15-methyl-hexadecanoyl, iso-C17)  (cytoplasm)

102. isoheptadecanoyl-phosphatidic acid phosphatase, EC 3.1.3.4
   Water + 1,2-diisoheptadecanoyl-sn-glycerol 3-phosphate (15-methyl-hexadecanoyl, iso-C17) -> 1,2-Diisoheptadecanoyl-sn-glycerol + hydrogenphosphate  (cytoplasm)

103. isoheptadecanoyl-Diacylglycerol kinase, EC 2.7.1.107
   1,2-Diisoheptadecanoyl-sn-glycerol + ATP -> ADP + proton + 1,2-diisoheptadecanoyl-sn-glycerol 3-phosphate (15-methyl-hexadecanoyl, iso-C17)  (cytoplasm)
   Genes: 314315.21.peg.853

104. glycerol-3-phosphate cytidylyltransferase, EC 2.7.7.39
   CTP + Glycerol 3-phosphate + proton -> CDPglycerol + Diphosphate  (cytoplasm)
   Genes: 314315.21.peg.1547

105. Glycerol-3-Phosphate Dehydrogenase (NAD), EC 1.1.1.94
   Glycerol 3-phosphate + Nicotinamide adenine dinucleotide <-> Dihydroxyacetone phosphate + proton + Nicotinamide adenine dinucleotide - reduced  (cytoplasm)
   Genes: 314315.21.peg.509

106. glycerol-3-phosphate dehydrogenase (NADP), EC 1.1.1.94
   Glycerol 3-phosphate + Nicotinamide adenine dinucleotide phosphate -> Dihydroxyacetone phosphate + proton + Nicotinamide adenine dinucleotide phosphate - reduced  (cytoplasm)
   Genes: 314315.21.peg.509

107. glycerol-3-phosphate dehydrogenase (ubiquinone-8), EC 1.1.99.5
   Glycerol 3-phosphate + Ubiquinone-8 -> Dihydroxyacetone phosphate + Ubiquinol-8  (cytoplasm)
   Genes: 314315.21.peg.633

108. glycerol-3-phosphate dehydrogenase (menaquinone-8), EC 1.1.99.5
   Glycerol 3-phosphate + Menaquinone 8 -> Dihydroxyacetone phosphate + Menaquinol 8  (cytoplasm)
   Genes: 314315.21.peg.633

109. glycerol-3-phosphate dehydrogenase (demethylmenaquinone-8), EC 1.1.99.5
   2-Demethylmenaquinone 8 + Glycerol 3-phosphate -> 2-Demethylmenaquinol 8 + Dihydroxyacetone phosphate  (cytoplasm)
   Genes: 314315.21.peg.633

110. glycerol 3 phosphate dehydrogenase FAD, EC 1.1.5.3
   Flavin adenine dinucleotide oxidized + Glycerol 3-phosphate -> Dihydroxyacetone phosphate + Flavin adenine dinucleotide reduced  (cytoplasm)
   Genes: 314315.21.peg.633

111. diacylglycerol kinase (n-C12:0), EC 2.7.1.107
   1,2-Diacyl-sn-glycerol (didodecanoyl, n-C12:0) + ATP -> ADP + proton + 1,2-didodecanoyl-sn-glycerol 3-phosphate  (cytoplasm)
   Genes: 314315.21.peg.853

112. diacylglycerol kinase (n-C14:0), EC 2.7.1.107
   1,2-Diacyl-sn-glycerol (ditetradecanoyl, n-C14:0) + ATP -> ADP + proton + 1,2-ditetradecanoyl-sn-glycerol 3-phosphate  (cytoplasm)
   Genes: 314315.21.peg.853

113. diacylglycerol kinase (n-C14:1), EC 2.7.1.107
   1,2-Diacyl-sn-glycerol (ditetradec-7-enoyl, n-C14:1) + ATP -> ADP + proton + 1,2-ditetradec-7-enoyl-sn-glycerol 3-phosphate  (cytoplasm)
   Genes: 314315.21.peg.853

114. diacylglycerol kinase (n-C16:0), EC 2.7.1.107
   1,2-Diacyl-sn-glycerol (dihexadecanoyl, n-C16:0) + ATP -> ADP + proton + 1,2-dihexadecanoyl-sn-glycerol 3-phosphate  (cytoplasm)
   Genes: 314315.21.peg.853

115. diacylglycerol kinase (n-C16:1), EC 2.7.1.107
   1,2-Diacyl-sn-glycerol (dihexadec-9-enoyl, n-C16:1) + ATP -> ADP + proton + 1,2-dihexadec-9-enoyl-sn-glycerol 3-phosphate  (cytoplasm)
   Genes: 314315.21.peg.853

116. diacylglycerol kinase (n-C18:1), EC 2.7.1.107
   1,2-Diacyl-sn-glycerol (dioctadec-11-enoyl, n-C18:1) + ATP -> ADP + proton + 1,2-dioctadec-11-enoyl-sn-glycerol 3-phosphate  (cytoplasm)
   Genes: 314315.21.peg.853

117. Glycerophosphodiester Phosphodiesterase (Glycerophosphocholine), EC 3.1.4.2, 3.1.4.46
   sn-Glycero-3-phosphocholine + Water -> Choline + Glycerol 3-phosphate + proton  (cytoplasm)
   Genes: 314315.21.peg.420 or 314315.21.peg.573 or 314315.21.peg.238

118. anteisopentadecanoyl-Diacylglycerol kinase, EC 2.7.1.107
   1,2-Dianteisopentadecanoyl-sn-glycerol + ATP -> ADP + proton + 1,2-dianteisopentadecanoyl-sn-glycerol 3-phosphate (12-methyl-tetradecanoyl, anteiso-C15)  (cytoplasm)
   Genes: 314315.21.peg.853

119. isohexadecanoyl-Diacylglycerol kinase, EC 2.7.1.107
   1,2-Diisohexadecanoyl-sn-glycerol + ATP -> ADP + proton + 1,2-diisohexadecanoyl-sn-glycerol 3-phosphate (14-methyl-pentadecanoyl, iso-C16)  (cytoplasm)
   Genes: 314315.21.peg.853

120. isopentadecanoyl-Diacylglycerol kinase, EC 2.7.1.107
   1,2-Diisopentadecanoyl-sn-glycerol + ATP -> ADP + proton + 1,2-diisopentadecanoyl-sn-glycerol 3-phosphate (13-methyl-tetradecanoyl, iso-C15)  (cytoplasm)
   Genes: 314315.21.peg.853

121. isotetradecanoyl-Diacylglycerol kinase, EC 2.7.1.107
   1,2-Diisotetradecanoyl-sn-glycerol + ATP -> ADP + proton + 1,2-diisotetradecanoyl-sn-glycerol 3-phosphate (12-methyl-tridecanoyl, iso-C14)  (cytoplasm)
   Genes: 314315.21.peg.853

122. Lysophospholipase L1 (2-acylglycerophosphoethanolamine, n-C12:0), EC 3.1.1.5
   1-Acyl-sn-glycero-3-phosphoethanolamine (n-C12:0) + Water -> laurate + sn-Glycero-3-phosphoethanolamine + proton  (cytoplasm)
   Genes: 314315.21.peg.1396

123. Glycerophosphodiester phosphodiesterase (Glycerophosphoethanolamine), EC 3.1.4.46
   sn-Glycero-3-phosphoethanolamine + Water -> Ethanolamine + Glycerol 3-phosphate + proton  (cytoplasm)
   Genes: 314315.21.peg.420 or 314315.21.peg.573 or 314315.21.peg.238

124. Lysophospholipase L1 (2-acylglycerophosphoethanolamine, n-C14:0), EC 3.1.1.5
   1-Acyl-sn-glycero-3-phosphoethanolamine (n-C14:0) + Water -> sn-Glycero-3-phosphoethanolamine + proton + tetradecanoate (n-C14:0)  (cytoplasm)
   Genes: 314315.21.peg.1396

125. Lysophospholipase L1 (2-acylglycerophosphoethanolamine, n-C14:1), EC 3.1.1.5
   1-Acyl-sn-glycero-3-phosphoethanolamine (n-C14:1) + Water -> sn-Glycero-3-phosphoethanolamine + proton + tetradecenoate (n-C14:1)  (cytoplasm)
   Genes: 314315.21.peg.1396

126. Lysophospholipase L1 (2-acylglycerophosphoethanolamine, n-C16:0), EC 3.1.1.5
   1-Acyl-sn-glycero-3-phosphoethanolamine (n-C16:0) + Water -> sn-Glycero-3-phosphoethanolamine + proton + Hexadecanoate (n-C16:0)  (cytoplasm)
   Genes: 314315.21.peg.1396

127. Lysophospholipase L1 (2-acylglycerophosphoethanolamine, n-C16:1), EC 3.1.1.5
   1-Acyl-sn-glycero-3-phosphoethanolamine (n-C16:1) + Water -> sn-Glycero-3-phosphoethanolamine + proton + Hexadecenoate (n-C16:1)  (cytoplasm)
   Genes: 314315.21.peg.1396

128. Lysophospholipase L1 (2-acylglycerophosphoethanolamine, n-C18:0), EC 3.1.1.5
   1-Acyl-sn-glycero-3-phosphoethanolamine (n-C18:0) + Water -> sn-Glycero-3-phosphoethanolamine + proton + octadecanoate (n-C18:0)  (cytoplasm)
   Genes: 314315.21.peg.1396

129. Lysophospholipase L1 (2-acylglycerophosphoethanolamine, n-C18:1), EC 3.1.1.5
   1-Acyl-sn-glycero-3-phosphoethanolamine (n-C18:1) + Water -> sn-Glycero-3-phosphoethanolamine + proton + octadecenoate (n-C18:1)  (cytoplasm)
   Genes: 314315.21.peg.1396

130. Lysophospholipase L1 (2-acylglycerophosphoglycerol, n-C12:0), EC 3.1.1.5
   1-Acyl-sn-glycero-3-phosphoglycerol (n-C12:0) + Water -> laurate + Glycerophosphoglycerol + proton  (cytoplasm)
   Genes: 314315.21.peg.1396

131. Glycerophosphodiester phosphodiesterase (Glycerophosphoglycerol), EC 3.1.4.46
   Glycerophosphoglycerol + Water -> Glycerol 3-phosphate + Glycerol + proton  (cytoplasm)
   Genes: 314315.21.peg.420 or 314315.21.peg.573 or 314315.21.peg.238

132. Lysophospholipase L1 (2-acylglycerophosphoglycerol, n-C14:0), EC 3.1.1.5
   1-Acyl-sn-glycero-3-phosphoglycerol (n-C14:0) + Water -> Glycerophosphoglycerol + proton + tetradecanoate (n-C14:0)  (cytoplasm)
   Genes: 314315.21.peg.1396

133. Lysophospholipase L1 (2-acylglycerophosphoglycerol, n-C14:1), EC 3.1.1.5
   1-Acyl-sn-glycero-3-phosphoglycerol (n-C14:1) + Water -> Glycerophosphoglycerol + proton + tetradecenoate (n-C14:1)  (cytoplasm)
   Genes: 314315.21.peg.1396

134. Lysophospholipase L1 (2-acylglycerophosphoglycerol, n-C16:0), EC 3.1.1.5
   1-Acyl-sn-glycero-3-phosphoglycerol (n-C16:0) + Water -> Glycerophosphoglycerol + proton + Hexadecanoate (n-C16:0)  (cytoplasm)
   Genes: 314315.21.peg.1396

135. Lysophospholipase L1 (2-acylglycerophosphoglycerol, n-C16:1), EC 3.1.1.5
   1-Acyl-sn-glycero-3-phosphoglycerol (n-C16:1) + Water -> Glycerophosphoglycerol + proton + Hexadecenoate (n-C16:1)  (cytoplasm)
   Genes: 314315.21.peg.1396

136. Lysophospholipase L1 (2-acylglycerophosphoglycerol, n-C18:0), EC 3.1.1.5
   1-Acyl-sn-glycero-3-phosphoglycerol (n-C18:0) + Water -> Glycerophosphoglycerol + proton + octadecanoate (n-C18:0)  (cytoplasm)
   Genes: 314315.21.peg.1396

137. Lysophospholipase L1 (2-acylglycerophosphoglycerol, n-C18:1), EC 3.1.1.5
   1-Acyl-sn-glycero-3-phosphoglycerol (n-C18:1) + Water -> Glycerophosphoglycerol + proton + octadecenoate (n-C18:1)  (cytoplasm)
   Genes: 314315.21.peg.1396

138. Lysophospholipase L2 (2-acylglycerophosphotidate, n-C12:0), EC 3.1.1.5
   2-dodecanoyl-sn-glycerol 3-phosphate + Water -> laurate + Glycerol 3-phosphate + 2 proton  (cytoplasm)
   Genes: 314315.21.peg.1396

139. Lysophospholipase L2 (2-acylglycerophosphotidate, n-C14:0), EC 3.1.1.5
   2-tetradecanoyl-sn-glycerol 3-phosphate + Water -> Glycerol 3-phosphate + 2 proton + tetradecanoate (n-C14:0)  (cytoplasm)
   Genes: 314315.21.peg.1396

140. Lysophospholipase L2 (2-acylglycerophosphotidate, n-C14:1), EC 3.1.1.5
   2-tetradec-7-enoyl-sn-glycerol 3-phosphate + Water -> Glycerol 3-phosphate + 2 proton + tetradecenoate (n-C14:1)  (cytoplasm)
   Genes: 314315.21.peg.1396

141. Lysophospholipase L2 (2-acylglycerophosphotidate, n-C16:0), EC 3.1.1.5
   2-hexadecanoyl-sn-glycerol 3-phosphate + Water -> Glycerol 3-phosphate + 2 proton + Hexadecanoate (n-C16:0)  (cytoplasm)
   Genes: 314315.21.peg.1396

142. Lysophospholipase L2 (2-acylglycerophosphotidate, n-C16:1), EC 3.1.1.5
   2-hexadec-9-enoyl-sn-glycerol 3-phosphate + Water -> Glycerol 3-phosphate + 2 proton + Hexadecenoate (n-C16:1)  (cytoplasm)
   Genes: 314315.21.peg.1396

143. Lysophospholipase L2 (2-acylglycerophosphotidate, n-C18:0), EC 3.1.1.5
   2-octadecanoyl-sn-glycerol 3-phosphate + Water -> Glycerol 3-phosphate + 2 proton + octadecanoate (n-C18:0)  (cytoplasm)
   Genes: 314315.21.peg.1396

144. Lysophospholipase L2 (2-acylglycerophosphotidate, n-C18:1), EC 3.1.1.5
   2-octadec-11-enoyl-sn-glycerol 3-phosphate + Water -> Glycerol 3-phosphate + 2 proton + octadecenoate (n-C18:1)  (cytoplasm)
   Genes: 314315.21.peg.1396

145. Lysophospholipase L2 (2-acylglycerophosphoethanolamine, n-C12:0), EC 3.1.1.5
   2-Acyl-sn-glycero-3-phosphoethanolamine (n-C12:0) + Water -> laurate + sn-Glycero-3-phosphoethanolamine + proton  (cytoplasm)
   Genes: 314315.21.peg.1396

146. Lysophospholipase L2 (2-acylglycerophosphoethanolamine, n-C14:0), EC 3.1.1.5
   2-Acyl-sn-glycero-3-phosphoethanolamine (n-C14:0) + Water -> sn-Glycero-3-phosphoethanolamine + proton + tetradecanoate (n-C14:0)  (cytoplasm)
   Genes: 314315.21.peg.1396

147. Lysophospholipase L2 (2-acylglycerophosphoethanolamine, n-C14:1), EC 3.1.1.5
   2-Acyl-sn-glycero-3-phosphoethanolamine (n-C14:1) + Water -> sn-Glycero-3-phosphoethanolamine + proton + tetradecenoate (n-C14:1)  (cytoplasm)
   Genes: 314315.21.peg.1396

148. Lysophospholipase L2 (2-acylglycerophosphoethanolamine, n-C16:0), EC 3.1.1.5
   2-Acyl-sn-glycero-3-phosphoethanolamine (n-C16:0) + Water -> sn-Glycero-3-phosphoethanolamine + proton + Hexadecanoate (n-C16:0)  (cytoplasm)
   Genes: 314315.21.peg.1396

149. Lysophospholipase L2 (2-acylglycerophosphoethanolamine, n-C16:1), EC 3.1.1.5
   2-Acyl-sn-glycero-3-phosphoethanolamine (n-C16:1) + Water -> sn-Glycero-3-phosphoethanolamine + proton + Hexadecenoate (n-C16:1)  (cytoplasm)
   Genes: 314315.21.peg.1396

150. Lysophospholipase L2 (2-acylglycerophosphoethanolamine, n-C18:0), EC 3.1.1.5
   2-Acyl-sn-glycero-3-phosphoethanolamine (n-C18:0) + Water -> sn-Glycero-3-phosphoethanolamine + proton + octadecanoate (n-C18:0)  (cytoplasm)
   Genes: 314315.21.peg.1396

151. Lysophospholipase L2 (2-acylglycerophosphoethanolamine, n-C18:1), EC 3.1.1.5
   2-Acyl-sn-glycero-3-phosphoethanolamine (n-C18:1) + Water -> sn-Glycero-3-phosphoethanolamine + proton + octadecenoate (n-C18:1)  (cytoplasm)
   Genes: 314315.21.peg.1396

152. Lysophospholipase L2 (2-acylglycerophosphoglycerol, n-C12:0), EC 3.1.1.5
   2-Acyl-sn-glycero-3-phosphoglycerol (n-C12:0) + Water -> laurate + Glycerophosphoglycerol + proton  (cytoplasm)
   Genes: 314315.21.peg.1396

153. Lysophospholipase L2 (2-acylglycerophosphoglycerol, n-C14:0), EC 3.1.1.5
   2-Acyl-sn-glycero-3-phosphoglycerol (n-C14:0) + Water -> Glycerophosphoglycerol + proton + tetradecanoate (n-C14:0)  (cytoplasm)
   Genes: 314315.21.peg.1396

154. Lysophospholipase L2 (2-acylglycerophosphoglycerol, n-C14:1), EC 3.1.1.5
   2-Acyl-sn-glycero-3-phosphoglycerol (n-C14:1) + Water -> Glycerophosphoglycerol + proton + tetradecenoate (n-C14:1)  (cytoplasm)
   Genes: 314315.21.peg.1396

155. Lysophospholipase L2 (2-acylglycerophosphoglycerol, n-C16:0), EC 3.1.1.5
   2-Acyl-sn-glycero-3-phosphoglycerol (n-C16:0) + Water -> Glycerophosphoglycerol + proton + Hexadecanoate (n-C16:0)  (cytoplasm)
   Genes: 314315.21.peg.1396

156. Lysophospholipase L2 (2-acylglycerophosphoglycerol, n-C16:1), EC 3.1.1.5
   2-Acyl-sn-glycero-3-phosphoglycerol (n-C16:1) + Water -> Glycerophosphoglycerol + proton + Hexadecenoate (n-C16:1)  (cytoplasm)
   Genes: 314315.21.peg.1396

157. Lysophospholipase L2 (2-acylglycerophosphoglycerol, n-C18:0), EC 3.1.1.5
   2-Acyl-sn-glycero-3-phosphoglycerol (n-C18:0) + Water -> Glycerophosphoglycerol + proton + octadecanoate (n-C18:0)  (cytoplasm)
   Genes: 314315.21.peg.1396

158. Lysophospholipase L2 (2-acylglycerophosphoglycerol, n-C18:1), EC 3.1.1.5
   2-Acyl-sn-glycero-3-phosphoglycerol (n-C18:1) + Water -> Glycerophosphoglycerol + proton + octadecenoate (n-C18:1)  (cytoplasm)
   Genes: 314315.21.peg.1396